AGORA2 Enterobacter cloacae subsp cloacae GS1: Glutamate metabolism
Organism: Enterobacter cloacae subsp cloacae GS1
10 reactions and 14 genes.

reaction | equation | compartment | EC | gene rule | PMID
glutamate racemase | D-Glutamate <=> L-glutamate | cytosol | 5.1.1.3 | 1177927.3.3707.peg | -
4-aminobutyrate transaminase | 4-Aminobutanoate + 2-Oxoglutarate <=> L-glutamate + Succinic semialdehyde | cytosol | 2.6.1.19 | PGS1_17345 | -
L-Alanine Transaminase | 2-Oxoglutarate + L-alanine <=> L-glutamate + Pyruvate | cytosol | 2.6.1.2 | 1177927.3.3390.peg | -
Glutamine Synthetase | ATP + L-glutamate + Ammonium => ADP + L-glutamine + proton + hydrogenphosphate | cytosol | 6.3.1.2 | 1177927.3.3621_18.peg | -
glutaminase | L-glutamine + Water => L-glutamate + Ammonium | cytosol | 1.4.1.13, 1.4.7.1, 3.5.1.2, 3.5.1.38, 4.3.3.6, 6.3.4.2, 6.3.5.2, 6.3.5.4, 6.3.5.5 | 1177927.3.681.peg | -
glutamate dehydrogenase (NADP) | L-glutamate + Water + Nicotinamide adenine dinucleotide phosphate <=> 2-Oxoglutarate + proton + Nicotinamide adenine dinucleotide phosphate - reduced + Ammonium | cytosol | 1.4.1.4 | 1177927.3.1056_8.peg or 1177927.3.1057_8.peg | -
L-Glutamate:NADP+ oxidoreductase (transaminating) | 2 L-glutamate + Nicotinamide adenine dinucleotide phosphate <=> 2-Oxoglutarate + L-glutamine + proton + Nicotinamide adenine dinucleotide phosphate - reduced | cytosol | 1.4.1.13 | (PGS1_14038 or PGS1_23295) and PGS1_14043 | -
glutamate synthase (NADH2) | 2-Oxoglutarate + L-glutamine + proton + Nicotinamide adenine dinucleotide - reduced => 2 L-glutamate + Nicotinamide adenine dinucleotide | cytosol | 1.4.1.13 | 1177927.3.2761_2.peg or 1177927.3.2762_1.peg or 1177927.3.4589_2.peg | -
1-pyrroline-5-carboxylate dehydrogenase | 1-Pyrroline-5-carboxylate + 2 Water + Nicotinamide adenine dinucleotide => L-glutamate + proton + Nicotinamide adenine dinucleotide - reduced | cytosol | 1.5.1.12 | PGS1_06140 | -
1-pyrroline-5-carboxylate dehydrogenase | L-Glutamate 5-semialdehyde + Water + Nicotinamide adenine dinucleotide => L-glutamate + 2 proton + Nicotinamide adenine dinucleotide - reduced | cytosol | 1.5.1.12 | PGS1_06140 | -